813.94 (emmamglass/PATHGENN): Fructose and mannose metabolism
Organism: Chlamydia trachomatis
6 reactions and 7 genes.
The model file names no subsystems; reactions are grouped by the subsystem or pathway that their identifiers have in BiGG, VMH, KEGG or MetaCyc, so a group may be only a fragment of its pathway.
Identifiers like ctrd:SOTOND1_00306 are KEGG genes, often of other species, which seem to stand in for this genome's matching genes.

- D-Mannose1-phosphate ⇌ D-mannose-6-phosphate in the cytosol. D-Mannose 6-phosphate 1,6-phosphomutase (EC 5.4.2.8), encoded by ctrd:SOTOND1_00306.
- D-Allose 6-phosphate ⇌ Allulose 6-phosphate in the cytosol. D-Allose-6-Phosphate Aldose-Ketose-Isomerase (EC 5.3.1.-), encoded by pcay:FRD00_24375.
- D-Mannitol + Protein N-pros-phosphohistidine ⇌ Protein histidine + 1-O-phosphonato-D-mannitol in the cytosol. Protein-N(pai)-phosphohistidine:sugar N(pai)-phosphotransferase (EC 2.7.1.69), encoded by dat:HRM2_08670.
- D-Fructose + Protein N-pros-phosphohistidine ⇌ D-fructose-1-phosphate + Protein histidine in the cytosol. Protein-N(pai)-phosphohistidine:sugar N(pai)-phosphotransferase (EC 2.7.1.69), encoded by aoc:Aocu_05540 or caby:Cabys_408.
- D-fructose-1-phosphate ⇌ D-Glyceraldehyde + Glycerone-phosphate in the cytosol. D-Fructose 1-phosphate D-glyceraldehyde-3-phosphate-lyase (EC 4.1.2.13), encoded by ctr:CT_215.
- PPi + 6-O-phosphonato-beta-D-fructofuranose ⇌ Phosphate + H+ + 1,6-di-O-phosphonato-beta-D-fructofuranose in the cytosol. Diphosphate:Beta-D-Fructose-6-Phosphate 1-Phosphotransferase (EC 2.7.1.90), encoded by ctrd:SOTOND1_00213.